One subsystem of AGORA2 Escherichia coli 042, a genome-scale metabolic model of Escherichia coli 042, version 2.01: 8 reactions and 7 genes.

1. CMP-N-acetylneuraminate:alpha-N-acetylneuraminyl-2,3-beta-D-galactoside alpha-2,8-N-acetylneuraminyltransferase
   CMP-N-acetyl-beta-neuraminate(2-) + alpha-N-acetylneuraminosyl-(2->3)-beta-D-galactosyl-(1->4)-beta-D-glucosylceramide(1-) <=> CMP + GD3 + H+  (cytosol)
   Genes: EC042_RS02400

2. CMP-N-acetylneuraminate:alpha-N-acetylneuraminyl-2,3-beta-D-galactoside alpha-2,8-N-acetylneuraminyltransferase
   alpha-N-Acetylneuraminyl-2,3-beta-D-galactosyl-R + CMP-N-acetyl-beta-neuraminate(2-) <=> alpha-N-Acetylneuraminyl-2,8-alpha-N-acetylneuraminyl-2,3-beta-D- galactosyl-R + CMP + H+  (cytosol)
   Genes: EC042_RS02400

3. Acylneuraminyl hydrolase
   N-acetylneuraminate + GT1b <=> GQ1 + H2O  (cytosol)
   Genes: WP_000871518.1

4. Acylneuraminyl hydrolase
   N-acetylneuraminate + D-galactosyl-N-acylsphingosine + H+ <=> N-Acetylneuraminyl-Galactosylceramide + H2O  (cytosol)
   Genes: WP_000871518.1

5. beta-L-galactose-1-phosphate phosphohydrolase
   D-galactopyranose 1-phosphate + H2O <=> L-Galactose + phosphate  (cytosol)
   Genes: WP_001309561.1

6. Dolichyl-beta-D-mannosyl-phosphate dolichylphosphohydrolase
   Dolichyl phosphate D-mannose, human liver homolog + 10 H2O <=> dolichyl phosphate(2-) + 10 H+ + 10 D-Mannose  (cytosol)
   Genes: WP_001306594.1

7. D-Galactosyl-N-acetyl-D-galactosaminyl-(N-acetylneuraminyl)-D- galactosyl-D-glucosylceramide galactohydrolase
   ganglioside GM1 + H2O <=> N-Acetyl-D-galactosaminyl-1,4-beta-N-acetylneuraminyl-2,3-alpha-D- galactosyl-1,4-beta-D-glucosylceramide + D-Galactose  (cytosol)
   Genes: EC042_RS02010

8. UDP-alpha-D-galactose:D-galactosyl-(1->4)-beta-D-glucosyl-R 3-beta-galactosyltransferase
   D-Galactosyl-1,4-beta-D-glucosyl-R + UDP-D-galactose(2-) <=> D-Galactosyl-1,3-beta-D-galactosyl-1,4-beta-D-glucosyl-R + H+ + UDP  (cytosol)
   Genes: WP_000139685.1 or EC042_RS00955

Subsystem: N-glycan degradation